Organism: Mus musculus
Category: Metabolic

Description:
A triglyceride (TG, triacylglycerol, TAG, or triacylglyceride) is an ester derived from glycerol and three fatty acids. Triglycerides are the main constituents of body fat in humans and other animals, as well as vegetable fat. They are also present in the blood to enable the bidirectional transference of adipose fat and blood glucose from the liver, and are a major component of human skin oils (Wikipedia). De novo biosynthesis of triglycerides is also known as the phosphatidic acid pathway, and it is mainly associated with the liver and adipose tissue. All membrane-localized enzymes are coloured dark green in the image. First, dihydroxyacetone phosphate (or glycerone phosphate) from glycolysis is used by the cytosolic enzyme glycerol-3-phosphate dehydrogenase [NAD(+)] to synthesize sn-glycerol 3-phosphate. Second, the mitochondrial outer membrane enzyme glycerol-3-phosphate acyltransferase esterifies an acyl-group to the sn-1 position of sn-glycerol 3-phosphate to form 1-acyl-sn-glycerol 3-phosphate (lysophosphatidic acid or LPA). The next three steps are localized to the endoplasmic reticulum membrane. The enzyme 1-acyl-sn-glycerol-3-phosphate acyltransferase converts LPA into phosphatidic acid (1,2-diacyl-sn-glycerol 3-phosphate) by esterifying an acyl-group to the sn-2 position of the glycerol backbone. Next, magnesium-dependent phosphatidate phosphatase catalyzes the conversion of phosphatidic acid into diacylglycerol. Last, the enzyme diacylglycerol O-acyltransferase synthesizes triacylglycerol from diacylglycerol and a fatty acyl-CoA.

Reactions and transport:
1. NADH + Dihydroxyacetone phosphate + Hydrogen Ion => NAD + Glycerol 3-phosphate; enzyme: Glycerol-3-phosphate dehydrogenase [NAD(+)], cytoplasmic (Gpd1)
2. Octanoyl-CoA + Glycerol 3-phosphate => Coenzyme A + LPA(8:0/0:0); enzyme: Glycerol-3-phosphate acyltransferase 1, mitochondrial (Gpam)
3. Transport: LPA(8:0/0:0) [Mitochondrial Outer Membrane] => LPA(8:0/0:0) [Endoplasmic Reticulum Membrane]
4. LPA(8:0/0:0) + Pentadecanoyl-CoA => Coenzyme A + PA(8:0/15:0); enzyme: 1-acyl-sn-glycerol-3-phosphate acyltransferase beta (Agpat2)
5. Water + PA(8:0/15:0) => DG(8:0/15:0/0:0) + Phosphate; enzyme: Phosphatidate phosphatase LPIN1 (Lpin1)
6. Isohexadecanoyl-CoA + DG(8:0/15:0/0:0) => Coenzyme A + TG(8:0/15:0/i-16:0); enzyme: Diacylglycerol O-acyltransferase 1 (Dgat1)

Linked pathways:
Glycolysis via Dihydroxyacetone phosphate

Proteins:
Diacylglycerol O-acyltransferase 1 (Dgat1, Q9Z2A7); Glycerol-3-phosphate acyltransferase 1, mitochondrial (Gpam, Q61586); Phosphatidate phosphatase LPIN1 (Lpin1, Q91ZP3); 1-acyl-sn-glycerol-3-phosphate acyltransferase beta (Agpat2, Q8K3K7); Glycerol-3-phosphate dehydrogenase [NAD(+)], cytoplasmic (Gpd1, P13707)

Metabolites:
Coenzyme A; DG(8:0/15:0/0:0); Dihydroxyacetone phosphate; Glycerol 3-phosphate; Hydrogen Ion; Isohexadecanoyl-CoA; LPA(8:0/0:0); NAD; NADH; Octanoyl-CoA; PA(8:0/15:0); Pentadecanoyl-CoA; Phosphate; TG(8:0/15:0/i-16:0); Water

Pathway: De Novo Triacylglycerol Biosynthesis TG(8:0/15:0/i-16:0) (SMP0102814, PW103854)